allOutput (diCenzo-GC/S_meliloti_pSymA_swapping): Sulfur metabolism
Organism: an organism or community that the file does not name
3 reactions and 3 genes.
The model file names no subsystems; reactions are grouped by the subsystem or pathway that their identifiers have in BiGG, VMH, KEGG or MetaCyc, so a group may be only a fragment of its pathway.

- 3 NADP + 3 H2O + H2S <=> 3 NADPH + 4 H+ + Sulfite in the cytosol. hydrogen-sulfide:NADP+ oxidoreductase (EC 1.8.1.2, 1.8.2.2), encoded by Annotation_Ak83.CDS.12090 and unknown gene.
- H2O + Sulfite + O2 <=> H+ + H2O2 + Sulfate in the cytosol. Sulfite:oxygen oxidoreductase (EC 1.8.3.1), encoded by Annotation_Ak83.CDS.13694.
- trdrd + 3-phosphoadenylylsulfate => Sulfite + trdox + Adenosine 3-5-bisphosphate in the cytosol. adenosine 3',5'-bisphosphate,sulfite:oxidized-thioredoxin oxidoreductase (EC 1.8.4.8), encoded by Annotation_Ak83.CDS.11471 and Annotation_Ak83.CDS.11471.

Genes: Annotation_Ak83.CDS.13694, Annotation_Ak83.CDS.12090, Annotation_Ak83.CDS.11471